Metabolic pathways - Chlorocebus sabaeus (green monkey) (part 5 of 14)
KEGG pathway csab01100
Organism: Chlorocebus sabaeus (green monkey) (Eukaryotes > Animals > Mammals > Primates)
Genes are placed on KEGG's reference pathway by orthology. The organism may not use every step.

Guanine ribonucleotide degradation, GMP => Urate (module M00959, complete in this genome)
(2) Guanosine <=> Guanine. Guanosine + Orthophosphate <=> Guanine + alpha-D-Ribose 1-phosphate (R02147, EC 2.4.2.1). Catalysed by purine-nucleoside phosphorylase: PNP; purine-nucleoside/S-methyl-5'-thioadenosine phosphorylase / adenosine deaminase: LACC1.
(3) Guanine <=> Xanthine. Guanine + H2O <=> Xanthine + Ammonia (R01676, EC 3.5.4.3). Catalysed by guanine deaminase: GDA (103219578).
(4) Xanthine <=> Urate. Reaction R02103 (XDH), as in step 7 of module M00958. Alternatively: Reaction R02107 (XDH), as in step 7 of module M00958.

C21-Steroid hormone biosynthesis, progesterone => corticosterone/aldosterone (module M00108, complete in this genome)
(1) Progesterone <=> 11-Deoxycorticosterone. Progesterone + [Reduced NADPH---hemoprotein reductase] + Oxygen <=> 11-Deoxycorticosterone + [Oxidized NADPH---hemoprotein reductase] + H2O (R02213, EC 1.14.14.16). Catalysed by steroid 21-monooxygenase: CYP21A2.
(2) 11-Deoxycorticosterone <=> Corticosterone. 11-Deoxycorticosterone + 2 Reduced ferredoxin + Oxygen + 2 H+ <=> Corticosterone + 2 Oxidized ferredoxin + H2O (R03851, EC 1.14.15.4). Catalysed by steroid 11beta-monooxygenase: CYP11B1; steroid 11beta-monooxygenase / corticosterone 18-monooxygenase: CYP11B2.
(3) Corticosterone <=> 18-Hydroxycorticosterone. Corticosterone + 2 Reduced adrenal ferredoxin + Oxygen + 2 H+ <=> 18-Hydroxycorticosterone + 2 Oxidized adrenal ferredoxin + H2O (R03262, EC 1.14.15.4, 1.14.15.5). Catalysed by steroid 11beta-monooxygenase / corticosterone 18-monooxygenase: CYP11B2.
(4) 18-Hydroxycorticosterone <=> Aldosterone. 18-Hydroxycorticosterone + Reduced adrenal ferredoxin + Oxygen <=> Aldosterone + Oxidized adrenal ferredoxin + 2 H2O (R03263, EC 1.14.15.4, 1.14.15.5). Catalysed by steroid 11beta-monooxygenase / corticosterone 18-monooxygenase: CYP11B2.

Thyroid hormone biosynthesis, tyrosine => triiodothyronine/thyroxine (module M00043, complete in this genome)
(1) L-Tyrosine <=> 3-Iodo-L-tyrosine. Hydroiodic acid + 3-Iodo-L-tyrosine <=> Iodine + L-Tyrosine (R03539, EC 1.11.1.8). Catalysed by thyroid peroxidase: TPO (103220948).
(2) 3-Iodo-L-tyrosine <=> 3,5-Diiodo-L-tyrosine. Hydroiodic acid + 3,5-Diiodo-L-tyrosine <=> 3-Iodo-L-tyrosine + Iodine (R03973, EC 1.11.1.8). Catalysed by thyroid peroxidase: TPO.
(3) 3,5-Diiodo-L-tyrosine <=> Triiodothyronine. 3-Iodo-L-tyrosine + 3,5-Diiodo-L-tyrosine + Hydrogen peroxide <=> Triiodothyronine + Dehydroalanine + 2 H2O (R03953, EC 1.11.1.8). Catalysed by thyroid peroxidase: TPO.
(4) From the product of step 2: 3,5-Diiodo-L-tyrosine <=> Thyroxine. 2 3,5-Diiodo-L-tyrosine + Hydrogen peroxide <=> Thyroxine + Dehydroalanine + 2 H2O (R03208, EC 1.11.1.8). Catalysed by thyroid peroxidase: TPO.

Methionine degradation (module M00035, complete in this genome)
(1) L-Methionine <=> S-Adenosyl-L-methionine. Reaction R00177 (MAT1A, MAT2A, MAT2B), as in step 1 of module M00034.
(2) S-Adenosyl-L-methionine <=> S-Adenosyl-L-homocysteine. S-Adenosyl-L-methionine + DNA cytosine <=> S-Adenosyl-L-homocysteine + 5-Methylcytosine in DNA (R04858, EC 2.1.1.37). Catalysed by DNA (cytosine-5)-methyltransferase 1: DNMT1 (103233888); DNA (cytosine-5)-methyltransferase 3: DNMT3A (103220651).
(3) S-Adenosyl-L-homocysteine <=> L-Homocysteine. S-Adenosyl-L-homocysteine + H2O <=> Adenosine + L-Homocysteine (R00192, EC 3.13.2.1). Catalysed by adenosylhomocysteinase: AHCYL1 (103224266), AHCYL2 (103226880), AHCY (103248746).
(4) L-Serine + L-Homocysteine <=> L-Cystathionine. L-Serine + L-Homocysteine <=> L-Cystathionine + H2O (R01290, EC 4.2.1.22). Catalysed by cystathionine beta-synthase: CBS (103221104).

Adenine ribonucleotide biosynthesis, IMP => ADP,ATP (module M00049, complete in this genome)
(1) IMP <=> N6-(1,2-Dicarboxyethyl)-AMP. GTP + IMP + L-Aspartate <=> GDP + Orthophosphate + N6-(1,2-Dicarboxyethyl)-AMP (R01135, EC 6.3.4.4). Catalysed by adenylosuccinate synthase: ADSS1 (103229781), ADSS2 (103230890).
(2) N6-(1,2-Dicarboxyethyl)-AMP <=> AMP. N6-(1,2-Dicarboxyethyl)-AMP <=> Fumarate + AMP (R01083, EC 4.3.2.2). Catalysed by adenylosuccinate lyase: ADSL.
(3) AMP => ADP. ATP + AMP <=> 2 ADP (R00127, EC 2.7.4.3). Catalysed by adenylate kinase: AK5 (103224582), AK4 (103224675), AK2 (103225169), AK7 (103229649), AK8 (103239715), AK1 (103239822); adenylate kinase: AK6 (103222754); adenylate/nucleoside-diphosphate kinase: AK9. Alternatively: Nucleoside triphosphate + AMP <=> NDP + ADP (R00333, EC 2.7.4.10). Catalysed by nucleoside-triphosphate--adenylate kinase: AK3 (103219499).
(4) ADP <=> ATP. ATP + NDP <=> ADP + Nucleoside triphosphate (R00331, EC 2.7.4.6). Catalysed by nucleoside-diphosphate kinase: NME4, NME3, NME6, NME7, NME2, NME1; adenylate/nucleoside-diphosphate kinase: AK9.

Inositol phosphate metabolism, PI=> PIP2 => Ins(1,4,5)P3 => Ins(1,3,4,5)P4 (module M00130, complete in this genome)
(1) 1-Phosphatidyl-D-myo-inositol <=> 1-Phosphatidyl-1D-myo-inositol 4-phosphate. ATP + 1-Phosphatidyl-D-myo-inositol <=> ADP + 1-Phosphatidyl-1D-myo-inositol 4-phosphate (R03361, EC 2.7.1.67). Catalysed by phosphatidylinositol 4-kinase A: PI4KA (103222953); phosphatidylinositol 4-kinase type 2: PI4K2A (103216349), PI4K2B (103246270); phosphatidylinositol 4-kinase B: PI4KB (103224041).
(2) 1-Phosphatidyl-1D-myo-inositol 4-phosphate <=> 1-Phosphatidyl-D-myo-inositol 4,5-bisphosphate. ATP + 1-Phosphatidyl-1D-myo-inositol 4-phosphate <=> ADP + 1-Phosphatidyl-D-myo-inositol 4,5-bisphosphate (R03469, EC 2.7.1.68). Catalysed by 1-phosphatidylinositol-4-phosphate 5-kinase: PIP5K1B (103219545), PIP5K1A (103224044), PIP5K1C (103233690); phosphatidylinositol-4-phosphate 5-kinase-like protein 1: PIP5KL1 (103239818).
(3) 1-Phosphatidyl-D-myo-inositol 4,5-bisphosphate <=> D-myo-Inositol 1,4,5-trisphosphate. 1-Phosphatidyl-D-myo-inositol 4,5-bisphosphate + H2O <=> D-myo-Inositol 1,4,5-trisphosphate + 1,2-Diacyl-sn-glycerol (R03435, EC 3.1.4.11). Catalysed by phosphatidylinositol phospholipase C, gamma-1: PLCG1 (103245987); phosphatidylinositol phospholipase C, delta: PLCD4 (103217873), PLCD1 (103221069), PLCD3 (103243297); phosphatidylinositol phospholipase C, beta: PLCB3 (103233299), PLCB2 (103245842), PLCB4 (103246591), PLCB1 (103246657); phosphatidylinositol phospholipase C, gamma-2: PLCG2 (103233371); phosphatidylinositol phospholipase C, epsilon: PLCE1 (103216291); phosphatidylinositol phospholipase C, zeta: PLCZ1 (103218714); phosphatidylinositol phospholipase C, eta: PLCH2 (103225758), PLCH1 (103241439).
(4) D-myo-Inositol 1,4,5-trisphosphate <=> 1D-myo-Inositol 1,3,4,5-tetrakisphosphate. ATP + D-myo-Inositol 1,4,5-trisphosphate <=> ADP + 1D-myo-Inositol 1,3,4,5-tetrakisphosphate (R03433, EC 2.7.1.127). Catalysed by 1D-myo-inositol-triphosphate 3-kinase: ITPKB (103229987), ITPKA (103245796).

Inositol phosphate metabolism, Ins(1,3,4,5)P4 => Ins(1,3,4)P3 => myo-inositol (module M00131, complete in this genome)
(1) 1D-myo-Inositol 1,3,4,5-tetrakisphosphate <=> 1D-myo-Inositol 1,3,4-trisphosphate. 1D-myo-Inositol 1,3,4,5-tetrakisphosphate + H2O <=> 1D-myo-Inositol 1,3,4-trisphosphate + Orthophosphate (R03430, EC 3.1.3.56). Catalysed by inositol polyphosphate 5-phosphatase INPP5A: INPP5A (103216744); inositol polyphosphate 5-phosphatase INPP5J/K: INPP5J (103223181), INPP5K (103242115).
(2) 1D-myo-Inositol 1,3,4-trisphosphate <=> D-myo-Inositol 3,4-bisphosphate. 1D-myo-Inositol 1,3,4-trisphosphate + H2O <=> D-myo-Inositol 3,4-bisphosphate + Orthophosphate (R03427, EC 3.1.3.57). Catalysed by inositol polyphosphate 1-phosphatase: INPP1 (103217521).
(3) D-myo-Inositol 3,4-bisphosphate <=> 1D-myo-Inositol 3-phosphate. D-myo-Inositol 3,4-bisphosphate + H2O <=> 1D-myo-Inositol 3-phosphate + Orthophosphate (R04372, EC 3.1.3.66). Catalysed by inositol polyphosphate-4-phosphatase: INPP4B (103236308), INPP4A (103241097).
(4) 1D-myo-Inositol 3-phosphate <=> myo-Inositol. 1D-myo-Inositol 3-phosphate + H2O <=> myo-Inositol + Orthophosphate (R01187, EC 3.1.3.25). Catalysed by myo-inositol-1(or 4)-monophosphatase: IMPA2 (103222779), IMPA1 (103237047).

Glycosaminoglycan biosynthesis, linkage tetrasaccharide (module M00057, complete in this genome)
(1) [Protein]-L-serine <=> (Xyl)1 (Ser)1. UDP-D-xylose + [Protein]-L-serine <=> UDP + G00154 (R05925, EC 2.4.2.26). Catalysed by protein xylosyltransferase: XYLT1 (103228945), XYLT2 (103242938).
(2) (Xyl)1 (Ser)1 <=> (Gal)1 (Xyl)1 (Ser)1. UDP-D-galactose + G00154 <=> UDP + G00155 (R05926, EC 2.4.1.133). Catalysed by xylosylprotein 4-beta-galactosyltransferase: B4GALT7 (103245067).
(3) (Gal)1 (Xyl)1 (Ser)1 <=> (Gal)2 (Xyl)1 (Ser)1. UDP-D-galactose + G00155 <=> UDP + G00156 (R05927, EC 2.4.1.134). Catalysed by galactosylxylosylprotein 3-beta-galactosyltransferase: B3GALT6 (103225816).
(4) (Gal)2 (Xyl)1 (Ser)1 <=> (Gal)2 (GlcA)1 (Xyl)1 (Ser)1. UDP-D-glucuronate + G00156 <=> UDP + G00157 (R05928, EC 2.4.1.135). Catalysed by galactosylgalactosylxylosylprotein 3-beta-glucuronosyltransferase 3: B3GAT3 (103234006).

Melatonin biosynthesis, animals, tryptophan => serotonin => melatonin (module M00037, complete in this genome)
(1) L-Tryptophan <=> 5-Hydroxy-L-tryptophan. Tetrahydrobiopterin + L-Tryptophan + Oxygen <=> 5-Hydroxy-L-tryptophan + Dihydrobiopterin + H2O (R01814, EC 1.14.16.4). Catalysed by tryptophan 5-monooxygenase: TPH2 (103238730), TPH1 (103239320).
(2) 5-Hydroxy-L-tryptophan <=> Serotonin. 5-Hydroxy-L-tryptophan <=> Serotonin + CO2 (R02701, EC 4.1.1.28). Catalysed by aromatic-L-amino-acid/L-tryptophan decarboxylase: DDC.
(3) Serotonin <=> N-Acetylserotonin. Acetyl-CoA + Serotonin <=> CoA + N-Acetylserotonin (R02911, EC 2.3.1.87). Catalysed by arylalkylamine N-acetyltransferase: AANAT (103242991).
(4) N-Acetylserotonin <=> Melatonin. S-Adenosyl-L-methionine + N-Acetylserotonin <=> S-Adenosyl-L-homocysteine + Melatonin (R03130, EC 2.1.1.4). Catalysed by acetylserotonin O-methyltransferase: ASMT (103232876).

Histidine degradation, histidine => N-formiminoglutamate => glutamate (module M00045, complete in this genome)
(1) L-Histidine <=> Urocanate. L-Histidine <=> Urocanate + Ammonia (R01168, EC 4.3.1.3). Catalysed by histidine ammonia-lyase: HAL (103238902).
(2) Urocanate <=> 4-Imidazolone-5-propanoate. 4-Imidazolone-5-propanoate <=> Urocanate + H2O (R02914, EC 4.2.1.49). Catalysed by urocanate hydratase: UROC1 (103228123).
(3) 4-Imidazolone-5-propanoate <=> N-Formimino-L-glutamate. 4-Imidazolone-5-propanoate + H2O <=> N-Formimino-L-glutamate (R02288, EC 3.5.2.7). Catalysed by imidazolonepropionase: AMDHD1 (103238899).
(4) N-Formimino-L-glutamate <=> N-Formyl-L-glutamate. Reaction R02286. No gene is listed for this step.
(5) N-Formyl-L-glutamate <=> L-Glutamate. Reaction R00525. No gene is listed for this step.
  Alternative to steps 4-5: N-Formimino-L-glutamate <=> L-Glutamate. 5-Formiminotetrahydrofolate + L-Glutamate <=> Tetrahydrofolate + N-Formimino-L-glutamate (R02287, EC 2.1.2.5). Catalysed by glutamate formiminotransferase / formiminotetrahydrofolate cyclodeaminase: FTCD (103220313).

Glycine cleavage system (module M00621, complete in this genome)
(1) Glycine + Lipoylprotein <=> [Protein]-S8-aminomethyldihydrolipoyllysine + CO2 (R03425, EC 1.4.4.2). Catalysed by glycine cleavage system P protein (glycine dehydrogenase): GLDC (103219469).
(2) [Protein]-S8-aminomethyldihydrolipoyllysine + Tetrahydrofolate <=> Dihydrolipoylprotein + 5,10-Methylenetetrahydrofolate + Ammonia (R04125, EC 2.1.2.10). Catalysed by glycine cleavage system T protein (aminomethyltransferase): AMT (103227630).
(3) Dihydrolipoylprotein <=> Lipoylprotein. Dihydrolipoylprotein + NAD+ <=> Lipoylprotein + NADH + H+ (R03815, EC 1.8.1.4). Catalysed by dihydrolipoyl dehydrogenase: DLD.
(4) From the substrate of step 2: Glycine + Tetrahydrofolate <=> Ammonia + 5,10-Methylenetetrahydrofolate. Glycine + Tetrahydrofolate + NAD+ <=> 5,10-Methylenetetrahydrofolate + Ammonia + CO2 + NADH + H+ (R01221, EC 1.4.1.27). Catalysed by glycine cleavage system P protein (glycine dehydrogenase): GLDC; dihydrolipoyl dehydrogenase: DLD; glycine cleavage system T protein (aminomethyltransferase): AMT; glycine cleavage system H protein: GCSH (103233364).

Galactose degradation, Leloir pathway, galactose => alpha-D-glucose-1P (module M00632, complete in this genome)
(1) D-Galactose <=> alpha-D-Galactose (R10619, EC 5.1.3.3). Catalysed by aldose 1-epimerase: GALM (103220452).
(2) alpha-D-Galactose <=> alpha-D-Galactose 1-phosphate. ATP + alpha-D-Galactose <=> ADP + alpha-D-Galactose 1-phosphate (R01092, EC 2.7.1.6). Catalysed by galactokinase: GALK1 (103243034).
(3) alpha-D-Galactose 1-phosphate + UDP-glucose <=> UDP-alpha-D-galactose + D-Glucose 1-phosphate. UDP-glucose + alpha-D-Galactose 1-phosphate <=> D-Glucose 1-phosphate + UDP-alpha-D-galactose (R00955, EC 2.7.7.12). Catalysed by UDPglucose--hexose-1-phosphate uridylyltransferase: GALT (103219256).
(4) UDP-alpha-D-galactose <=> UDP-glucose. UDP-glucose <=> UDP-alpha-D-galactose (R00291, EC 5.1.3.2). Catalysed by UDP-glucose 4-epimerase: GALE (103225388).

Sulfoglycolipids biosynthesis, ceramide/1-alkyl-2-acylglycerol => sulfatide/seminolipid (module M00067, complete in this genome)
(1) N-Acylsphingosine <=> Galactosylceramide. UDP-alpha-D-galactose + N-Acylsphingosine <=> UDP + Galactosylceramide (R01500, EC 2.4.1.47). Catalysed by ceramide galactosyltransferase: UGT8 (103236153).
(2) Galactosylceramide <=> Sulfatide. 3'-Phosphoadenylyl sulfate + Galactosylceramide <=> Adenosine 3',5'-bisphosphate + Sulfatide (R04017, EC 2.8.2.11). Catalysed by galactosylceramide sulfotransferase: GAL3ST1 (103223169).
(3) New starting compound: 1-Alkyl-2-acylglycerol <=> Galactosyl-1-alkyl-2-acylglycerol. 1-Alkyl-2-acylglycerol + UDP-alpha-D-galactose <=> Galactosyl-1-alkyl-2-acylglycerol + UDP (R10804, EC 2.4.1.47). Catalysed by ceramide galactosyltransferase: UGT8.
(4) Galactosyl-1-alkyl-2-acylglycerol <=> Seminolipid. 3'-Phosphoadenylyl sulfate + Galactosyl-1-alkyl-2-acylglycerol <=> Adenosine 3',5'-bisphosphate + Seminolipid (R10805, EC 2.8.2.11). Catalysed by galactosylceramide sulfotransferase: GAL3ST1.

Dermatan sulfate degradation (module M00076, complete in this genome)
(1) Dermatan sulfate <=> (GalNAc)2 (GlcA)1 (LIdoA)1 (S)3. Reaction R07820. No gene is listed for this step.
(2) (GalNAc)2 (GlcA)1 (LIdoA)1 (S)3 <=> (GalNAc)2 (GlcA)1 (LIdoA)1 (S)2. G13041 + H2O <=> G13042 + Sulfate (R07821, EC 3.1.6.13). Catalysed by iduronate 2-sulfatase: IDS.
(3) (GalNAc)2 (GlcA)1 (LIdoA)1 (S)2 <=> (GalNAc)2 (GlcA)1 (S)2. G13042 + H2O <=> G12336 + L-Iduronic acid (R07822, EC 3.2.1.76). Catalysed by L-iduronidase: IDUA.
(4) (GalNAc)2 (GlcA)1 (S)2 <=> (GalNAc)2 (GlcA)1 (S)1. G12336 + H2O <=> G13043 + Sulfate (R07823, EC 3.1.6.12). Catalysed by arylsulfatase B: ARSB (103223561).
(5) (GalNAc)2 (GlcA)1 (S)1 <=> DWA-2. G13043 + H2O <=> DWA-2 + N-Acetylgalactosamine (R07824, EC 3.2.1.35). Catalysed by hyaluronoglucosaminidase: 103226818, 103226819, SPAM1 (103226820), HYAL1 (103227668), HYAL3 (103227669), HYAL2 (103227673).

Fatty acid biosynthesis, initiation (module M00082, complete in this genome)
(1) Acetyl-CoA <=> Malonyl-CoA. ATP + Acetyl-CoA + HCO3- <=> ADP + Orthophosphate + Malonyl-CoA (R00742, EC 6.4.1.2). Catalysed by acetyl-CoA carboxylase / biotin carboxylase 2: ACACB (103239081); acetyl-CoA carboxylase / biotin carboxylase 1: ACACA (103242788).
(2) Malonyl-CoA <=> Malonyl-[acyl-carrier protein]. Malonyl-CoA + Acyl-carrier protein <=> CoA + Malonyl-[acyl-carrier protein] (R01626, EC 2.3.1.39, 2.3.1.85). Catalysed by [acyl-carrier-protein] S-malonyltransferase: MCAT (103223434); fatty acid synthase, animal type: FASN.
(3) From the substrate of step 1: Acetyl-CoA <=> Acetyl-[acyl-carrier protein]. Acetyl-CoA + Acyl-carrier protein <=> CoA + Acetyl-[acyl-carrier protein] (R01624, EC 2.3.1.85). Catalysed by fatty acid synthase, animal type: FASN.
(4) Acetyl-[acyl-carrier protein] + Malonyl-[acyl-carrier protein] <=> Acetoacetyl-[acp]. Reaction R04355 (FASN, OXSM), as in step 1 of module M00083.

Triacylglycerol biosynthesis (module M00089, complete in this genome)
(1) sn-Glycerol 3-phosphate <=> 1-Acyl-sn-glycerol 3-phosphate. sn-Glycerol 3-phosphate + Acyl-CoA <=> 1-Acyl-sn-glycerol 3-phosphate + CoA (R00851, EC 2.3.1.15). Catalysed by glycerol-3-phosphate O-acyltransferase 1/2: GPAM (103216523), GPAT2 (103241059); glycerol-3-phosphate O-acyltransferase 3/4: GPAT4 (103215676), GPAT3 (103235907).
(2) 1-Acyl-sn-glycerol 3-phosphate <=> Phosphatidate. Phosphatidate + CoA <=> 1-Acyl-sn-glycerol 3-phosphate + Acyl-CoA (R02241, EC 2.3.1.51). Catalysed by lysophosphatidate acyltransferase: AGPAT1 (103221714), AGPAT2 (103239619); lysocardiolipin and lysophospholipid acyltransferase: LCLAT1 (103220551); lysophospholipid acyltransferase 1/2: MBOAT2 (103220853), MBOAT1 (103222085); lysophosphatidic acid acyltransferase / lysophosphatidylinositol acyltransferase: AGPAT3 (103219663), AGPAT4 (103240841); lysophosphatidiate acyltransferase: AGPAT5 (103215290).
(3) Phosphatidate <=> 1,2-Diacyl-sn-glycerol. Phosphatidate + H2O <=> 1,2-Diacyl-sn-glycerol + Orthophosphate (R02239, EC 3.1.3.4). Catalysed by phospholipid phosphatase: PLPP1 (103221500), PLPP3 (103224742), PLPP2 (103233553); phosphatidate phosphatase LPIN: LPIN1 (103220794), LPIN2 (103222696), LPIN3 (103245943).
(4) 1,2-Diacyl-sn-glycerol <=> Triacylglycerol. Triacylglycerol + CoA <=> 1,2-Diacyl-sn-glycerol + Acyl-CoA (R02251, EC 2.3.1.20). Catalysed by diacylglycerol O-acyltransferase 1: DGAT1 (103237618); diacylglycerol O-acyltransferase 2: DGAT2 (103248066); 2-acylglycerol O-acyltransferase 3: MOGAT3 (103246692).

UDP-GlcNAc biosynthesis, eukaryotes, Fru-6P => UDP-GlcNAc (module M00892, complete in this genome)
(1) D-Fructose 6-phosphate <=> D-Glucosamine 6-phosphate. L-Glutamine + D-Fructose 6-phosphate <=> L-Glutamate + D-Glucosamine 6-phosphate (R00768, EC 2.6.1.16). Catalysed by glutamine---fructose-6-phosphate transaminase (isomerizing): GFPT1 (103220112), GFPT2 (103245205).
(2) D-Glucosamine 6-phosphate <=> N-Acetyl-D-glucosamine 6-phosphate. Acetyl-CoA + D-Glucosamine 6-phosphate <=> CoA + N-Acetyl-D-glucosamine 6-phosphate (R02058, EC 2.3.1.4). Catalysed by glucosamine-phosphate N-acetyltransferase: GNPNAT1 (103229000).
(3) N-Acetyl-D-glucosamine 6-phosphate <=> N-Acetyl-alpha-D-glucosamine 1-phosphate (R08193, EC 5.4.2.3). Catalysed by phosphoacetylglucosamine mutase: PGM3 (103240011).
(4) N-Acetyl-alpha-D-glucosamine 1-phosphate <=> UDP-N-acetyl-alpha-D-glucosamine. UTP + N-Acetyl-alpha-D-glucosamine 1-phosphate <=> Diphosphate + UDP-N-acetyl-alpha-D-glucosamine (R00416, EC 2.7.7.23). Catalysed by UDP-N-acetylglucosamine/UDP-N-acetylgalactosamine diphosphorylase: UAP1 (103223657), UAP1L1 (103239583).

Proline metabolism (module M00972, complete in this genome)
(1) L-Ornithine <=> L-Glutamate 5-semialdehyde. L-Ornithine + 2-Oxoglutarate <=> L-Glutamate 5-semialdehyde + L-Glutamate (R00667, EC 2.6.1.13). Catalysed by ornithine--oxo-acid transaminase: OAT (103216662).
(2) L-Glutamate 5-semialdehyde <=> (S)-1-Pyrroline-5-carboxylate. L-Glutamate 5-semialdehyde <=> (S)-1-Pyrroline-5-carboxylate + H2O (R03314). Non-enzymatic.
(3) (S)-1-Pyrroline-5-carboxylate <=> L-Proline. L-Proline + NAD+ <=> (S)-1-Pyrroline-5-carboxylate + NADH + H+ (R01248, EC 1.5.1.2). Catalysed by pyrroline-5-carboxylate reductase: PYCR2 (103230000), PYCR3 (103237573), PYCR1 (103243742). Alternatively: L-Proline + NADP+ <=> (S)-1-Pyrroline-5-carboxylate + NADPH + H+ (R01251, EC 1.5.1.2). Catalysed by pyrroline-5-carboxylate reductase: PYCR2, PYCR3, PYCR1.
(4) L-Proline <=> (S)-1-Pyrroline-5-carboxylate. L-Proline + Quinone <=> (S)-1-Pyrroline-5-carboxylate + Hydroquinone (R01253, EC 1.5.5.2). Catalysed by proline dehydrogenase: 103222895, PRODH (103223605).

GPI-anchor remodeling (module M00983, complete in this genome)
(1) C22970 <=> C22971. C22970 + H2O <=> C22971 + Hexadecanoic acid (R13398, EC 3.-.-.-). Catalysed by GPI inositol-deacylase: PGAP1 (103217575).
(2) C22971 <=> C22963. C22971 + H2O <=> C22963 + Ethanolamine phosphate (R13399, EC 3.1.-.-). Catalysed by ethanolamine phosphate phosphodiesterase: MPPE1 (103222780).
(3) C22963 <=> C22964. C22963 + H2O <=> C22964 + Unsaturated fatty acid (R13394, EC 3.1.1.-). Catalysed by post-GPI attachment to proteins factor 3: PGAP3 (103243535).
(4) C22964 <=> C22965. C22964 + Stearoyl-CoA <=> C22965 + CoA (R13396, EC 2.3.1.-). Catalysed by post-GPI attachment to proteins factor 2: PGAP2 (103247975).

Serine biosynthesis, glycerate-3P => serine (module M00020, complete in this genome)
(1) 3-Phospho-D-glycerate <=> 3-Phosphonooxypyruvate. 3-Phospho-D-glycerate + NAD+ <=> 3-Phosphonooxypyruvate + NADH + H+ (R01513, EC 1.1.1.95). Catalysed by D-3-phosphoglycerate dehydrogenase / 2-oxoglutarate reductase: PHGDH (103224094).
(2) 3-Phosphonooxypyruvate <=> O-Phospho-L-serine. O-Phospho-L-serine + 2-Oxoglutarate <=> 3-Phosphonooxypyruvate + L-Glutamate (R04173, EC 2.6.1.52). Catalysed by phosphoserine aminotransferase: PSAT1 (103219627).
(3) O-Phospho-L-serine <=> L-Serine. O-Phospho-L-serine + H2O <=> L-Serine + Orthophosphate (R00582, EC 3.1.3.3). Catalysed by phosphoserine phosphatase: PSPH (103226035).

GABA (gamma-Aminobutyrate) shunt (module M00027, complete in this genome)
(1) L-Glutamate <=> 4-Aminobutanoate. L-Glutamate <=> 4-Aminobutanoate + CO2 (R00261, EC 4.1.1.15). Catalysed by glutamate decarboxylase: GAD1 (103217294), GAD2 (103238027).
(2) 4-Aminobutanoate <=> Succinate semialdehyde. 4-Aminobutanoate + 2-Oxoglutarate <=> Succinate semialdehyde + L-Glutamate (R01648, EC 2.6.1.19). Catalysed by 4-aminobutyrate aminotransferase / (S)-3-amino-2-methylpropionate transaminase: ABAT (103227954).
(3) Succinate semialdehyde <=> Succinate. Succinate semialdehyde + NAD+ + H2O <=> Succinate + NADH + H+ (R00713, EC 1.2.1.24). Catalysed by succinate-semialdehyde dehydrogenase: ALDH5A1 (103222054).

C10-C20 isoprenoid biosynthesis, non-plant eukaryotes (module M00367, complete in this genome)
(1) Dimethylallyl diphosphate + Isopentenyl diphosphate <=> Geranyl diphosphate. Dimethylallyl diphosphate + Isopentenyl diphosphate <=> Diphosphate + Geranyl diphosphate (R01658, EC 2.5.1.1). Catalysed by farnesyl diphosphate synthase: FDPS (103223880), 103231848; geranylgeranyl diphosphate synthase, type III: GGPS1 (103230796).
(2) Geranyl diphosphate + Isopentenyl diphosphate <=> trans,trans-Farnesyl diphosphate. Geranyl diphosphate + Isopentenyl diphosphate <=> Diphosphate + trans,trans-Farnesyl diphosphate (R02003, EC 2.5.1.10). Catalysed by farnesyl diphosphate synthase: FDPS, 103231848; geranylgeranyl diphosphate synthase, type III: GGPS1.
(3) trans,trans-Farnesyl diphosphate + Isopentenyl diphosphate <=> Geranylgeranyl diphosphate. trans,trans-Farnesyl diphosphate + Isopentenyl diphosphate <=> Diphosphate + Geranylgeranyl diphosphate (R02061, EC 2.5.1.29). Catalysed by geranylgeranyl diphosphate synthase, type III: GGPS1.

Inositol phosphate metabolism, Ins(1,3,4)P3 => phytate (module M00132, complete in this genome)
(1) 1D-myo-Inositol 1,3,4-trisphosphate <=> 1D-myo-Inositol 1,3,4,6-tetrakisphosphate. ATP + 1D-myo-Inositol 1,3,4-trisphosphate <=> ADP + 1D-myo-Inositol 1,3,4,6-tetrakisphosphate (R03429, EC 2.7.1.159). Catalysed by inositol-1,3,4-trisphosphate 5/6-kinase / inositol-tetrakisphosphate 1-kinase: ITPK1 (103229579).
(2) 1D-myo-Inositol 1,3,4,6-tetrakisphosphate <=> 1D-myo-Inositol 1,3,4,5,6-pentakisphosphate. ATP + 1D-myo-Inositol 1,3,4,6-tetrakisphosphate <=> ADP + 1D-myo-Inositol 1,3,4,5,6-pentakisphosphate (R03478, EC 2.7.1.140). Catalysed by inositol-polyphosphate multikinase: IPMK (103216169).
(3) 1D-myo-Inositol 1,3,4,5,6-pentakisphosphate <=> Phytic acid. Phytic acid + ADP <=> 1D-myo-Inositol 1,3,4,5,6-pentakisphosphate + ATP (R05202, EC 2.7.1.158). Catalysed by inositol-pentakisphosphate 2-kinase: IPPK (103219752).

Glycosaminoglycan biosynthesis, chondroitin sulfate backbone (module M00058, complete in this genome)
(1) (Gal)2 (GlcA)1 (Xyl)1 (Ser)1 <=> (Gal)2 (GalNAc)1 (GlcA)1 (Xyl)1 (Ser)1. UDP-N-acetyl-D-galactosamine + G00157 <=> UDP + G00158 (R05929, EC 2.4.1.174). Catalysed by chondroitin sulfate N-acetylgalactosaminyltransferase 1/2: CSGALNACT1 (103215414), CSGALNACT2 (103215756).
(2) (Gal)2 (GalNAc)1 (GlcA)1 (Xyl)1 (Ser)1 <=> (Gal)2 (GalNAc)1 (GlcA)2 (Xyl)1 (Ser)1. UDP-D-glucuronate + G00158 <=> UDP + G00159 (R05931, EC 2.4.1.226). Catalysed by chondroitin polymerizing factor: CHPF (103217919); chondroitin polymerizing factor 2: CHPF2 (103227251); chondroitin sulfate synthase: CHSY1 (103231288), CHSY3 (103244479).
(3) (Gal)2 (GalNAc)1 (GlcA)2 (Xyl)1 (Ser)1 <=> (Gal)2 (GalNAc)2 (GlcA)2 (Xyl)1 (Ser)1. UDP-N-acetyl-D-galactosamine + G00159 <=> UDP + G00160 (R05932, EC 2.4.1.175). Catalysed by chondroitin polymerizing factor: CHPF; chondroitin sulfate synthase: CHSY1, CHSY3.

Glycosaminoglycan biosynthesis, heparan sulfate backbone (module M00059, complete in this genome)
(1) (Gal)2 (GlcA)1 (Xyl)1 (Ser)1 <=> (Gal)2 (GlcA)1 (GlcNAc)1 (Xyl)1 (Ser)1. UDP-N-acetyl-D-glucosamine + G00157 <=> UDP + G00162 (R05930, EC 2.4.1.223). Catalysed by alpha-1,4-N-acetylglucosaminyltransferase EXTL2: EXTL2 (103224361); alpha-1,4-N-acetylglucosaminyltransferase EXTL3: EXTL3 (103215549).
(2) (Gal)2 (GlcA)1 (GlcNAc)1 (Xyl)1 (Ser)1 <=> (Gal)2 (GlcA)2 (GlcNAc)1 (Xyl)1 (Ser)1. UDP-D-glucuronate + G00162 <=> UDP + G00163 (R05935, EC 2.4.1.225). Catalysed by glucuronyl/N-acetylglucosaminyl transferase EXT1: EXT1 (103237338); glucuronyl/N-acetylglucosaminyl transferase EXT2: EXT2 (103236980).
(3) (Gal)2 (GlcA)2 (GlcNAc)1 (Xyl)1 (Ser)1 <=> (Gal)2 (GlcA)2 (GlcNAc)2 (Xyl)1 (Ser)1. UDP-N-acetyl-D-glucosamine + G00163 <=> UDP + G00164 (R05936, EC 2.4.1.224). Catalysed by alpha-1,4-N-acetylglucosaminyltransferase EXTL1: EXTL1 (103225338); alpha-1,4-N-acetylglucosaminyltransferase EXTL3: EXTL3.

Creatine pathway (module M00047, complete in this genome)
(1) L-Arginine <=> Guanidinoacetate. L-Arginine + Glycine <=> L-Ornithine + Guanidinoacetate (R00565, EC 2.1.4.1). Catalysed by glycine amidinotransferase: GATM (103245698).
(2) Guanidinoacetate <=> Creatine. S-Adenosyl-L-methionine + Guanidinoacetate <=> S-Adenosyl-L-homocysteine + Creatine (R01883, EC 2.1.1.2). Catalysed by guanidinoacetate N-methyltransferase: GAMT (103233606).
(3) Creatine <=> Phosphocreatine. ATP + Creatine <=> ADP + Phosphocreatine (R01881, EC 2.7.3.2). Catalysed by creatine kinase: CKMT2 (103223947), CKB (103229926), CKM (103234859), CKMT1B (103246095), 103247300, 103247749.
(4) Phosphocreatine <=> Creatinine. Phosphocreatine <=> Creatinine + Orthophosphate (R07420). Non-enzymatic.

Conjugated bile acid biosynthesis, cholate => taurocholate/glycocholate (module M00106, complete in this genome)
(1) Cholic acid <=> Choloyl-CoA. ATP + Cholic acid + CoA <=> AMP + Diphosphate + Choloyl-CoA (R02794, EC 6.2.1.7). Catalysed by solute carrier family 27 (fatty acid transporter), member 5: SLC27A5.
(2) Choloyl-CoA <=> Taurocholate. Choloyl-CoA + Taurine <=> CoA + Taurocholate (R03720, EC 2.3.1.65). Catalysed by bile acid-CoA:amino acid N-acyltransferase: BAAT.
(3) From the product of step 1: Choloyl-CoA <=> Glycocholate. Choloyl-CoA + Glycine <=> CoA + Glycocholate (R03718, EC 2.3.1.65). Catalysed by bile acid-CoA:amino acid N-acyltransferase: BAAT.

Proline biosynthesis, glutamate => proline (module M00015, complete in this genome)
(1) L-Glutamate <=> L-Glutamyl 5-phosphate. ATP + L-Glutamate <=> ADP + L-Glutamyl 5-phosphate (R00239, EC 2.7.2.11). Catalysed by delta-1-pyrroline-5-carboxylate synthetase: ALDH18A1 (103216806).
(2) L-Glutamyl 5-phosphate <=> L-Glutamate 5-semialdehyde. L-Glutamate 5-semialdehyde + Orthophosphate + NADP+ <=> L-Glutamyl 5-phosphate + NADPH + H+ (R03313, EC 1.2.1.41). Catalysed by delta-1-pyrroline-5-carboxylate synthetase: ALDH18A1.
(3) L-Glutamate 5-semialdehyde <=> (S)-1-Pyrroline-5-carboxylate. L-Glutamate 5-semialdehyde <=> (S)-1-Pyrroline-5-carboxylate + H2O (R03314). Non-enzymatic.
(4) (S)-1-Pyrroline-5-carboxylate <=> L-Proline. Reaction R01251 (PYCR2, PYCR3, PYCR1), as in step 3 of module M00972.

Acylglycerol degradation (module M00098, complete in this genome)
(1) Triacylglycerol <=> 1,2-Diacyl-sn-glycerol. Triacylglycerol + H2O <=> 1,2-Diacyl-sn-glycerol + Fatty acid (R02250, EC 3.1.1.3). Catalysed by bile salt-stimulated lipase: CEL (103239707); patatin-like phospholipase domain-containing protein 3: PNPLA3 (103223452); pancreatic triacylglycerol lipase: PNLIP (103216566); pancreatic lipase-related protein 1: PNLIPRP1 (103216567); pancreatic lipase-related protein 2: PNLIPRP2 (103216568); pancreatic lipase-related protein 3: PNLIPRP3 (103216820); gastric triacylglycerol lipase: LIPF (103216216); patatin-like phospholipase domain-containing protein 2: PNPLA2 (103233992); hepatic triacylglycerol lipase: LIPC (103245560); endothelial lipase: LIPG (103222434).
(2) 1,2-Diacyl-sn-glycerol <=> 1-Acylglycerol. 1,2-Diacyl-sn-glycerol + H2O <=> 1-Acylglycerol + Fatty acid (R02687, EC 3.1.1.3). Catalysed by bile salt-stimulated lipase: CEL; patatin-like phospholipase domain-containing protein 3: PNPLA3; pancreatic triacylglycerol lipase: PNLIP; pancreatic lipase-related protein 1: PNLIPRP1; pancreatic lipase-related protein 2: PNLIPRP2; pancreatic lipase-related protein 3: PNLIPRP3; gastric triacylglycerol lipase: LIPF; patatin-like phospholipase domain-containing protein 2: PNPLA2; hepatic triacylglycerol lipase: LIPC; endothelial lipase: LIPG.
(3) 1-Acylglycerol <=> Glycerol. 1-Acylglycerol + H2O <=> Glycerol + Fatty acid (R01351, EC 3.1.1.23). Catalysed by acylglycerol lipase: MGLL (103228101); abhydrolase domain-containing protein 16A: ABHD16A (103221755).

Propanoyl-CoA metabolism, propanoyl-CoA => succinyl-CoA (module M00741, complete in this genome)
(1) Propanoyl-CoA <=> (S)-Methylmalonyl-CoA. ATP + Propanoyl-CoA + HCO3- <=> ADP + Orthophosphate + (S)-Methylmalonyl-CoA (R01859, EC 6.4.1.3). Catalysed by propionyl-CoA carboxylase alpha subunit: PCCA (103214726); propionyl-CoA carboxylase beta subunit: PCCB (103241626).
(2) (S)-Methylmalonyl-CoA <=> (R)-Methylmalonyl-CoA. (R)-Methylmalonyl-CoA <=> (S)-Methylmalonyl-CoA (R02765, EC 5.1.99.1). Catalysed by methylmalonyl-CoA/ethylmalonyl-CoA epimerase: MCEE (103220075).
(3) (R)-Methylmalonyl-CoA <=> Succinyl-CoA (R00833, EC 5.4.99.2). Catalysed by methylmalonyl-CoA mutase: MMUT (103221391).

UDP-Glc biosynthesis, Glc => UDP-Glc (module M00549, complete in this genome)
(1) alpha-D-Glucose <=> alpha-D-Glucose 6-phosphate. Reaction R01786 (HK1, HKDC1, HK2, HK3, GCK), as in step 1 of module M00001.
(2) alpha-D-Glucose 6-phosphate <=> D-Glucose 1-phosphate. D-Glucose 1-phosphate <=> alpha-D-Glucose 6-phosphate (R00959, EC 5.4.2.2). Catalysed by phosphoglucomutase: PGM1 (103224690); phosphoglucomutase / phosphopentomutase: PGM2 (103246223).
(3) D-Glucose 1-phosphate <=> UDP-glucose. UTP + D-Glucose 1-phosphate <=> Diphosphate + UDP-glucose (R00289, EC 2.7.7.9). Catalysed by UTP--glucose-1-phosphate uridylyltransferase: UGP2 (103220171).

Betaine biosynthesis, choline => betaine (module M00555, complete in this genome)
(1) Choline <=> Betaine aldehyde. Choline + Acceptor <=> Betaine aldehyde + Reduced acceptor (R01025, EC 1.1.99.1). Catalysed by choline dehydrogenase: CHDH (103227767).
(2) Betaine aldehyde <=> Betaine. Betaine aldehyde + NAD+ + H2O <=> Betaine + NADH + 2 H+ (R02565, EC 1.2.1.8). Catalysed by aldehyde dehydrogenase family 7 member A1: ALDH7A1. Alternatively: Betaine aldehyde + NADP+ + H2O <=> Betaine + NADPH + 2 H+ (R02566, EC 1.2.1.8). Catalysed by aldehyde dehydrogenase family 7 member A1: ALDH7A1.

Glycosphingolipid biosynthesis, ganglio series, LacCer => GT3 (module M00069, complete in this genome)
(1) Lactosylceramide <=> GM3. CMP-N-acetylneuraminate + Lactosylceramide <=> CMP + GM3 (R05937, EC 2.4.3.9). Catalysed by lactosylceramide alpha-2,3-sialyltransferase (sialyltransferase 9): ST3GAL5 (103219931).
(2) GM3 <=> GD3. CMP-N-acetylneuraminate + GM3 <=> CMP + GD3 (R05940, EC 2.4.3.8). Catalysed by alpha-N-acetylneuraminate alpha-2,8-sialyltransferase (sialyltransferase 8A): ST8SIA1 (103218743).
